model_lp12 (SystemsBioinformatics/pub-data): Xylene degradation
Organism: Lactiplantibacillus plantarum WCFS1
4 reactions and 2 genes.

1. R05347 (3-Methylbenzylalcohol+NAD+<=>3-Methylbenzaldehyde+NADH+H+)
   3-Methylbenzyl alcohol + NAD+ <=> 3-Methylbenzaldehyde + H+ + NADH  (C 00001)
   Genes: lp_3054

2. R05282 (4-Methylbenzylalcohol+NAD+<=>p-Tolualdehyde+NADH+H+)
   4-Methylbenzyl alcohol + NAD+ <=> p-Tolualdehyde + H+ + NADH  (C 00001)
   Genes: lp_3054

3. R05348 (2-Methylbenzylalcohol+NAD+<=>2-Methylbenzaldehyde+NADH+H+)
   2-Methylbenzyl alcohol + NAD+ <=> 2-Methylbenzaldehyde + H+ + NADH  (C 00001)
   Genes: lp_3054

4. R00228 (Acetaldehyde+CoA+NAD+<=>Acetyl-CoA+NADH+H+)
   Acetaldehyde + CoA + NAD+ <=> Acetyl-CoA + H+ + NADH  (C 00001)
   Genes: lp_0329

Genes: lp_3054, lp_0329